Model Exported from COBRA Toolbox (BioSystemsUM/merlinv4_paper): beta-Alanine metabolism
Organism: Toxoplasma gondii ME49
26 reactions and 33 genes.

1. malonyl-CoA carboxy-lyase (acetyl-CoA-forming)
   Malonyl-CoA ⇌ CO2 + Acetyl-CoA  (unknownCompartment1)
   Genes: SRS59K [TGME49_251962]
   Note: Included by getKEGGModelForOrganism (using HMMs)

2. 3-Oxopropanoate:NAD+ oxidoreductase (decarboxylating, CoA-acetylating)
   NAD+ + CoA + 3-Oxopropanoate ⇌ NADH + CO2 + Acetyl-CoA + H+  (unknownCompartment1)
   Genes: TGME49_222160 or TGME49_257480 or TGME49_311370
   Note: Included by getKEGGModelForOrganism (using HMMs)

3. 3-Oxopropanoate:NADP+ oxidoreductase (decarboxylating, CoA-acetylating)
   NADP+ + CoA + 3-Oxopropanoate ⇌ NADPH + CO2 + Acetyl-CoA + H+  (unknownCompartment1)
   Genes: TGME49_222160 or TGME49_257480 or TGME49_311370
   Note: Included by getKEGGModelForOrganism (using HMMs)

4. L-aspartate 1-carboxy-lyase (beta-alanine-forming)
   L-Aspartate ⇌ CO2 + beta-Alanine  (unknownCompartment1)
   Genes: TGME49_211090 or TGME49_244412
   Note: Included by getKEGGModelForOrganism (using HMMs)

5. 3-aminopropanal:NAD+ oxidoreductase
   H2O + NAD+ + 3-Aminopropanal ⇌ NADH + H+ + beta-Alanine  (unknownCompartment1)
   Genes: TGME49_222160 or TGME49_257480 or TGME49_311370
   Note: Included by getKEGGModelForOrganism (using HMMs)

6. 3-ureidopropanoate amidohydrolase
   H2O + 3-Ureidopropionate ⇌ CO2 + Ammonia + beta-Alanine  (unknownCompartment1)
   Genes: TGME49_265860
   Note: Included by getKEGGModelForOrganism (using HMMs)

7. L-Alanine:3-oxopropanoate aminotransferase
   L-Alanine + 3-Oxopropanoate ⇌ Pyruvate + beta-Alanine  (unknownCompartment1)
   Genes: TGME49_269110
   Note: Included by getKEGGModelForOrganism (using HMMs)

8. beta-alanine:2-oxoglutarate aminotransferase
   2-Oxoglutarate + beta-Alanine ⇌ L-Glutamate + 3-Oxopropanoate  (unknownCompartment1)
   Genes: TGME49_269110
   Note: Included by getKEGGModelForOrganism (using HMMs)

9. 3-hydroxypropanoate:NAD+ oxidoreductase
   NAD+ + 3-Hydroxypropanoate ⇌ NADH + H+ + 3-Oxopropanoate  (unknownCompartment1)
   Genes: TGME49_263430 or TGME49_272410
   Note: Included by getKEGGModelForOrganism (using HMMs)

10. L-lysine:beta-alanine ligase (ADP-forming)
   ATP + L-Lysine + beta-Alanine ⇌ ADP + Orthophosphate + beta-Alanyl-L-lysine  (unknownCompartment1)
   Genes: TGME49_284190
   Note: Included by getKEGGModelForOrganism (using HMMs)

11. L-arginine:beta-alanine ligase (ADP-forming)
   ATP + L-Arginine + beta-Alanine ⇌ ADP + Orthophosphate + beta-Alanyl-L-arginine  (unknownCompartment1)
   Genes: TGME49_284190
   Note: Included by getKEGGModelForOrganism (using HMMs)

12. L-histidine:beta-alanine ligase (ADP-forming)
   ATP + beta-Alanine + L-Histidine ⇌ ADP + Orthophosphate + Carnosine  (unknownCompartment1)
   Genes: TGME49_284190
   Note: Included by getKEGGModelForOrganism (using HMMs)

13. Nalpha-(beta-alanyl)-L-histidine hydrolase
   H2O + Carnosine ⇌ beta-Alanine + L-Histidine  (unknownCompartment1)
   Genes: TGME49_213060
   Note: Included by getKEGGModelForOrganism (using HMMs)

14. (R)-Pantoate:beta-alanine ligase (AMP-forming)
   ATP + beta-Alanine + (R)-Pantoate ⇌ Diphosphate + AMP + Pantothenate  (unknownCompartment1)
   Genes: TGME49_265870
   Note: Included by getKEGGModelForOrganism (using HMMs)

15. N(pi)-methyl-L-histidine:beta-alanine ligase (ADP-forming)
   ATP + beta-Alanine + N(pi)-Methyl-L-histidine ⇌ ADP + Orthophosphate + beta-Alanyl-N(pi)-methyl-L-histidine  (unknownCompartment1)
   Genes: TGME49_284190
   Note: Included by getKEGGModelForOrganism (using HMMs)

16. beta-alanyl-N(pi)-methyl-L-histidine hydrolase;
   H2O + beta-Alanyl-N(pi)-methyl-L-histidine ⇌ beta-Alanine + N(pi)-Methyl-L-histidine  (unknownCompartment1)
   Genes: TGME49_213060
   Note: Included by getKEGGModelForOrganism (using HMMs)

17. 5,6-Dihydrouracil:NADP+ oxidoreductase
   NADP+ + 5,6-Dihydrouracil ⇌ NADPH + H+ + Uracil  (unknownCompartment1)
   Genes: TGME49_210790 or TGME49_266880
   Note: Included by getKEGGModelForOrganism (using HMMs)

18. rxn02261
   CoA + 3-Hydroxypropanoate ⇌ H2O + 3-Hydroxypropionyl-CoA  (unknownCompartment1)
   Genes: TGME49_317705 or TGME49_224090 or TGME49_294190
   Note: Included by getKEGGModelForOrganism (using HMMs)

19. 3-Hydroxypropionyl-CoA hydro-lyase
   3-Hydroxypropionyl-CoA ⇌ H2O + Propenoyl-CoA  (unknownCompartment1)
   Genes: TGME49_294820 or TGME49_217740 or HAD2SCP2 [TGME49_234570] or TGME49_232090 or TGME49_317705 or TGME49_310830 or TGME49_202140 or TGME49_242390
   Note: Included by getKEGGModelForOrganism (using HMMs)

20. propanoyl-CoA:electron-transfer flavoprotein 2,3-oxidoreductase
   Propanoyl-CoA + Electron-transferring flavoprotein ⇌ Propenoyl-CoA + Reduced electron-transferring flavoprotein  (unknownCompartment1)
   Genes: TGME49_231900 or TGME49_266270 or TGME49_205430
   Note: Included by getKEGGModelForOrganism (using HMMs)

21. propanoyl-CoA:oxygen 2-oxidoreductase
   Oxygen + Propanoyl-CoA ⇌ Hydrogen peroxide + Propenoyl-CoA  (unknownCompartment1)
   Genes: TGME49_247500 or TGME49_315480 or TGME49_231900
   Note: Included by getKEGGModelForOrganism (using HMMs)

22. spermidine:oxygen oxidoreductase (spermidine-forming)
   H2O + Oxygen + Spermine ⇌ Hydrogen peroxide + Spermidine + 3-Aminopropanal  (unknownCompartment1)
   Genes: LSD1 [TGME49_242415] or TGME49_275420
   Note: Included by getKEGGModelForOrganism (using HMMs)

23. spermidine:(acceptor) oxidoreductase
   H2O + Oxygen + Spermidine ⇌ Hydrogen peroxide + 4-Aminobutyraldehyde + 1,3-Diaminopropane  (unknownCompartment1)
   Genes: LSD1 [TGME49_242415] or TGME49_275420
   Note: Included by getKEGGModelForOrganism (using HMMs)

24. 4-aminobutanal:NAD+ 1-oxidoreductase;
   H2O + NAD+ + 4-Aminobutyraldehyde ⇌ NADH + H+ + 4-Aminobutanoate  (unknownCompartment1)
   Genes: TGME49_222160 or TGME49_257480 or TGME49_311370
   Note: Included by getKEGGModelForOrganism (using HMMs)

25. primary-amine oxidase
   H2O + Oxygen + 1,3-Diaminopropane ⇌ Ammonia + Hydrogen peroxide + 3-Aminopropanal  (unknownCompartment1)
   Genes: TGME49_286782
   Note: Included by getKEGGModelForOrganism (using HMMs)

26. spermidine:oxygen oxidoreductase (3-aminopropanal-forming)
   H2O + Oxygen + Spermidine ⇌ Hydrogen peroxide + Putrescine + 3-Aminopropanal  (unknownCompartment1)
   Genes: LSD1 [TGME49_242415] or TGME49_275420
   Note: Included by getKEGGModelForOrganism (using HMMs)